One subsystem of 1951596.0 (lanl/friendlyNets), a genome-scale metabolic model of Clostridiales bacterium UBA643: 52 reactions and 28 genes.
The model file names no subsystems; reactions are grouped by the subsystem or pathway that their identifiers have in BiGG, VMH, KEGG or MetaCyc, so a group may be only a fragment of its pathway.

1. XTP pyrophosphohydrolase, EC 3.6.1.-, 3.6.1.19, 3.6.1.66
   XTP + H2O → XMP + PPi + 2 H+  (cytosol)
   Genes: NLM09022.1

2. Xanthosine 5'-phosphate phosphohydrolase, EC 3.1.3.5
   H2O + XMP → Xanthosine + Phosphate  (cytosol)
   Genes: NLM09155.1

3. Xanthosine:orthophosphate ribosyltransferase, EC 2.4.2.-, 2.4.2.1
   Phosphate + Xanthosine ⇌ XAN + Ribose 1-phosphate  (cytosol)
   Genes: NLM08408.1

4. hypoxanthine:NAD+ oxidoreductase, EC 1.17.1.4
   NAD + H2O + HYXN ⇌ NADH + XAN + H+  (cytosol)
   Genes: NLM08036.1 or NLM08036.1

5. xanthine:NAD+ oxidoreductase, EC 1.1.1.204, 1.17.1.4
   H2O + NAD + XAN → Urate + NADH + H+  (cytosol)
   Genes: NLM08036.1 and NLM08036.1

6. XMP:pyrophosphate phosphoribosyltransferase, EC 2.4.2.22, 2.4.2.8
   PRPP + XAN → PPi + H+ + XMP  (cytosol)
   Genes: NLM08184.1

7. IMP:NAD+ oxidoreductase, EC 1.1.1.205
   H2O + NAD + IMP ⇌ NADH + H+ + XMP  (cytosol)
   Genes: NLM09129.1

8. inosine:phosphate alpha-D-ribosyltransferase, EC 2.4.2.1, 2.4.2.15
   Phosphate + Inosine ⇌ Ribose 1-phosphate + HYXN  (cytosol)
   Genes: NLM08408.1

9. IMP:diphosphate phospho-D-ribosyltransferase, EC 2.4.2.8
   PRPP + HYXN → PPi + H+ + IMP  (cytosol)
   Genes: NLM08274.1

10. Inosine 5'-monophosphate phosphohydrolase, EC 3.1.3.5, 3.1.3.99
   H2O + IMP → Phosphate + Inosine  (cytosol)
   Genes: NLM09155.1

11. IMP 1,2-hydrolase (decyclizing), EC 2.1.2.3, 3.5.4.10
   H2O + IMP ⇌ FAICAR  (cytosol)
   Genes: NLM07332.1

12. 10-Formyltetrahydrofolate:5'-phosphoribosyl-5-amino-4-imidazolecarboxamide formyltransferase, EC 2.1.2.3
   10-Formyltetrahydrofolate + AICAR ⇌ Tetrahydrofolate + FAICAR  (cytosol)
   Genes: NLM08055.1

13. 10-Formyltetrahydrofolate:5'-phosphoribosylglycinamide formyltransferase, EC 2.1.2.2
   10-Formyltetrahydrofolate + GAR ⇌ H+ + Tetrahydrofolate + N-Formyl-GAR  (cytosol)
   Genes: NLM07331.1

14. 5'-Phosphoribosylformylglycinamide:L-glutamine amido-ligase (ADP-forming), EC 6.3.5.3
   H2O + ATP + L-Glutamine + N-Formyl-GAR → ADP + Phosphate + L-Glutamate + H+ + 5'-Phosphoribosylformylglycinamidine  (cytosol)
   Genes: NLM08057.1 and NLM08057.1

15. 2-(Formamido)-N1-(5-phosphoribosyl)acetamidine cyclo-ligase (ADP-forming), EC 6.3.3.1
   5'-Phosphoribosylformylglycinamidine + ATP → AIR + ADP + Phosphate + H+  (cytosol)
   Genes: NLM07330.1

16. IMP:L-aspartate ligase (GDP-forming), EC 6.3.4.4
   GTP + L-Aspartate + IMP → Phosphate + GDP + 2 H+ + Adenylosuccinate  (cytosol)

17. N6-(1,2-dicarboxyethyl)AMP AMP-lyase (fumarate-forming), EC 4.3.2.2
   Adenylosuccinate ⇌ AMP + Fumarate  (cytosol)
   Genes: NLM08076.1 or NLM08076.1

18. 1-(5'-Phosphoribosyl)-5-amino-4-(N-succinocarboxamide)-imidazole AMP-lyase, EC 4.3.2.2
   SAICAR ⇌ H+ + Fumarate + AICAR  (cytosol)
   Genes: NLM08076.1

19. Deoxyinosine:orthophosphate ribosyltransferase, EC 2.4.2.1, 2.4.2.4
   Deoxyinosine + Phosphate ⇌ HYXN + deoxyribose-1-phosphate  (cytosol)
   Genes: NLM08408.1

20. Deoxyadenosine:orthophosphate ribosyltransferase, EC 2.4.2.1
   Deoxyadenosine + Phosphate ⇌ Adenine + deoxyribose-1-phosphate  (cytosol)
   Genes: NLM08408.1

21. Adenosine:phosphate alpha-D-ribosyltransferase, EC 2.4.2.1
   Phosphate + Adenosine ⇌ Adenine + Ribose 1-phosphate  (cytosol)
   Genes: NLM08408.1

22. AMP phosphoribohydrolase, EC 3.2.2.4
   ribose-5-phosphate + Adenine → H2O + AMP  (cytosol)

23. guanosine:phosphate alpha-D-ribosyltransferase, EC 2.4.2.1, 2.4.2.15
   Phosphate + Guanosine ⇌ Guanine + Ribose 1-phosphate  (cytosol)
   Genes: NLM08408.1

24. GMP:diphosphate 5-phospho-alpha-D-ribosyltransferase, EC 2.4.2.22, 2.4.2.7, 2.4.2.8
   PRPP + Guanine → PPi + H+ + GMP  (cytosol)
   Genes: NLM08274.1

25. Guanosine 5'-monophosphate phosphohydrolase, EC 3.1.3.5
   GMP + H2O → Guanosine + Phosphate  (cytosol)
   Genes: NLM09155.1

26. ATP:GMP phosphotransferase, EC 2.7.4.8
   ATP + H+ + GMP ⇌ ADP + GDP  (cytosol)
   Genes: NLM07882.1

27. Deoxyguanosine:orthophosphate ribosyltransferase, EC 2.4.2.1, 2.4.2.4
   Phosphate + Deoxyguanosine ⇌ Guanine + deoxyribose-1-phosphate  (cytosol)
   Genes: NLM08408.1

28. guanosine-3',5'-bis(diphosphate) 3'-diphosphohydrolase, EC 3.1.7.2
   Guanosine 3',5'-bis(diphosphate) + H2O → GDP + PPi  (cytosol)
   Genes: NLM07921.1

29. Inosine 5'-triphosphate pyrophosphohydrolase, EC 3.6.1.-, 3.6.1.19, 3.6.1.8
   ITP + H2O → PPi + 2 H+ + IMP  (cytosol)
   Genes: NLM09022.1

30. ATP:AMP phosphotransferase, EC 2.7.4.3
   ATP + AMP + H+ ⇌ 2 ADP  (cytosol)
   Genes: NLM08630.1

31. 2'-Deoxyguanosine 5'-triphosphate:oxydized-thioredoxin 2'-oxidoreductase, EC 1.17.4.2
   GTP + trdrd → dGTP + H2O + trdox  (cytosol)
   Genes: NLM07521.1

32. 2'-Deoxyguanosine 5'-triphosphate diphosphohydrolase, EC 3.6.1.-, 3.6.1.19
   H2O + dGTP → PPi + 2 H+ + dGMP  (cytosol)
   Genes: NLM09039.1

33. 2'-Deoxyguanosine 5'-monophosphate phosphohydrolase, EC 3.1.3.5
   dGMP + H2O → Deoxyguanosine + Phosphate  (cytosol)
   Genes: NLM09155.1

34. ATP:(d)GMP phosphotransferase, EC 2.7.4.12, 2.7.4.8
   ATP + H+ + dGMP ⇌ dGDP + ADP  (cytosol)
   Genes: NLM07882.1

35. 5-phosphoribosylamine:diphosphate phospho-alpha-D-ribosyltransferase (glutamate-amidating), EC 2.4.2.14
   H2O + L-Glutamine + PRPP → 5-Phosphoribosylamine + PPi + L-Glutamate + H+  (cytosol)
   Genes: NLM07329.1

36. 5-Phospho-D-ribosylamine:glycine ligase (ADP-forming), EC 6.3.4.13
   ATP + Glycine + 5-Phosphoribosylamine → ADP + Phosphate + H+ + GAR  (cytosol)
   Genes: NLM08056.1

37. Adenosine 5'-monophosphate phosphohydrolase, EC 3.1.3.5
   H2O + AMP → Adenosine + Phosphate  (cytosol)
   Genes: NLM09155.1

38. 5-carboxyamino-1-(5-phospho-D-ribosyl)imidazole carboxymutase, EC 5.4.99.18
   5-phosphoribosyl-5-carboxyaminoimidazole ⇌ 5'-Phosphoribosyl-4-carboxy-5-aminoimidazole  (cytosol)
   Genes: NLM07327.1

39. 1-(5-Phosphoribosyl)-5-amino-4-carboxyimidazole:L-aspartate ligase (ADP-forming), EC 6.3.2.6
   5'-Phosphoribosyl-4-carboxy-5-aminoimidazole + ATP + L-Aspartate → SAICAR + ADP + Phosphate + H+  (cytosol)
   Genes: NLM07328.1

40. ADPribose ribophosphohydrolase, EC 3.6.1.-, 3.6.1.13, 3.6.1.21
   ADPribose + H2O → AMP + 2 H+ + ribose-5-phosphate  (cytosol)
   Genes: NLM08812.1

41. ATP:GTP 3'-diphosphotransferase, EC 2.7.6.5
   ATP + GTP → Guanosine 5'-triphosphate,3'-diphosphate + AMP + 2 H+  (cytosol)
   Genes: NLM07921.1

42. ATP:dAMP phosphotransferase, EC 2.7.4.11, 2.7.4.3
   dAMP + ATP + H+ ⇌ ADP + dADP  (cytosol)
   Genes: NLM08630.1

43. GTP phosphohydrolase (vesicle-releasing), EC 3.6.1.15, 3.6.1.5, 3.6.5.1
   H2O + GTP → Phosphate + GDP + H+  (cytosol)
   Genes: NLM07482.1

44. 2'-Deoxyadenosine 5'-monophosphate phosphohydrolase, EC 3.1.3.5
   H2O + dAMP → Phosphate + Deoxyadenosine  (cytosol)
   Genes: NLM09155.1

45. GTP diphosphohydrolase (diphosphate-forming), EC 3.6.1.19, 3.6.1.8
   H2O + GTP → PPi + 2 H+ + GMP  (cytosol)
   Genes: NLM09039.1

46. 2'-Deoxyguanosine 5'-diphosphate:oxidized-thioredoxin 2'-oxidoreductase, EC 1.17.4.1
   GDP + trdrd → H2O + dGDP + trdox  (cytosol)
   Genes: NLM08980.1 or NLM08715.1 or NLM08443.1

47. ATP:carbamate phosphotransferase, EC 2.7.2.2
   ATP + CO2 + NH3 ⇌ ADP + 2 H+ + Carbamoylphosphate  (cytosol)
   Genes: NLM08482.1

48. ATP diphosphohydrolase (diphosphate-forming), EC 3.6.1.8
   H2O + ATP → PPi + AMP + 2 H+  (cytosol)
   Genes: NLM09039.1

49. 2'-Deoxyinosine-5'-triphosphate pyrophosphohydrolase, EC 3.6.1.-, 3.6.1.19
   dITP + H2O → dIMP + PPi + 2 H+  (cytosol)
   Genes: NLM09022.1

50. 2'-Deoxyadenosine 5'-triphosphate:oxydized-thioredoxin 2'-oxidoreductase, EC 1.17.4.2
   ATP + trdrd → H2O + dATP + trdox  (cytosol)
   Genes: NLM07521.1

51. rxn04457
   5-Hydroxy-2-oxo-4-ureido-2,5-dihydro-1H-imidazole-5-carboxylate → (R)-Allantoin + CO2  (cytosol)

52. ATP:GDP phosphotransferase, EC 2.7.4.6
   ATP + GDP → ADP + GTP  (cytosol)

Subsystem: Purine metabolism